KBase model GCF_001547975.1: Thiamine metabolism
Organism: Mycoplasmopsis arginini
3 reactions.
The model file names no subsystems; reactions are grouped by the subsystem or pathway that their identifiers have in BiGG, VMH, KEGG or MetaCyc, so a group may be only a fragment of its pathway.

reaction | equation | compartment | EC | gene rule | PMID
rxn03909_c0: 1-Deoxy-D-xylulose-5-phosphate pyruvate-lyase (carboxylating) | Pyruvate + H+ + Glyceraldehyde3-phosphate → CO2 + 1-deoxy-D-xylulose5-phosphate | cytosol | 2.2.1.7 | - | -
rxn02305_c0: 2-methyl-4-amino-5-hydroxymethylpyrimidine-diphosphate:4-methyl-5-(2-phosphoethyl)-thiazole 2-methyl-4-aminopyridine-5-methenyltransferase | 4-Methyl-5--2-phosphoethyl-thiazole + 4-Amino-2-methyl-5-diphosphomethylpyrimidine → PPi + Thiamine phosphate | cytosol | 2.5.1.3 | - | -
rxn00436_c0: Thiamin diphosphate phosphohydrolase | Phosphate + 2 H+ + Thiamine phosphate → H2O + TPP | cytosol | 3.6.1.15 | - | -